A KEGG organism pathway
Organism: Magallana angulata (Portugese oyster) (Eukaryotes > Animals > other Protostomes > Mollusks)
The steps and any description are KEGG's general ones. This genome's genes are matched to them by orthology.

[Reaction sequence 1 (genes listed for only part of it)]
1) 4-Hydroxybenzoate + all-trans-Polyprenyl diphosphate => 4-Hydroxy-3-polyprenylbenzoate. all-trans-Polyprenyl diphosphate + 4-Hydroxybenzoate <=> 4-Hydroxy-3-polyprenylbenzoate + Diphosphate (R05000, EC 2.5.1.39). Catalysed by 4-hydroxybenzoate polyprenyltransferase: 128158822.
2) 4-Hydroxy-3-polyprenylbenzoate => 3,4-Dihydroxy-5-polyprenylbenzoate. 4-Hydroxy-3-polyprenylbenzoate + 2 Reduced [2Fe-2S] ferredoxin + Oxygen + 2 H+ <=> 3,4-Dihydroxy-5-polyprenylbenzoate + 2 Oxidized [2Fe-2S] ferredoxin + H2O (R08770, EC 1.14.15.45). Catalysed by 4-hydroxy-3-polyprenylbenzoate 5-hydroxylase / 2-methoxy-6-polyprenylphenol 4-hydroxylase: 128175869.
3) 3,4-Dihydroxy-5-polyprenylbenzoate => 3-Methoxy-4-hydroxy-5-polyprenylbenzoate. 3,4-Dihydroxy-5-polyprenylbenzoate + S-Adenosyl-L-methionine <=> 3-Methoxy-4-hydroxy-5-polyprenylbenzoate + S-Adenosyl-L-homocysteine (R08771, EC 2.1.1.114). Catalysed by polyprenyldihydroxybenzoate methyltransferase / 3-demethylubiquinol 3-O-methyltransferase: 128183458.
4) 3-Methoxy-4-hydroxy-5-polyprenylbenzoate => 2-Polyprenyl-6-methoxyphenol. 3-Methoxy-4-hydroxy-5-polyprenylbenzoate <=> 2-Polyprenyl-6-methoxyphenol + CO2 (R08772, EC 4.1.1.130). Catalysed by 4-hydroxy-3-methoxy-5-polyprenylbenzoate decarboxylase: 128155429.
5) 2-Polyprenyl-6-methoxyphenol => 2-Methoxy-6-all-trans-polyprenyl-1,4-benzoquinol. 2-Polyprenyl-6-methoxyphenol + 2 Reduced [2Fe-2S] ferredoxin + Oxygen + 2 H+ <=> 2-Methoxy-6-all-trans-polyprenyl-1,4-benzoquinol + 2 Oxidized [2Fe-2S] ferredoxin + H2O (R13426, EC 1.14.15.46). Catalysed by 4-hydroxy-3-polyprenylbenzoate 5-hydroxylase / 2-methoxy-6-polyprenylphenol 4-hydroxylase: 128175869.
6) 2-Methoxy-6-all-trans-polyprenyl-1,4-benzoquinol => 5-Methoxy-2-methyl-3-(all-trans-polyprenyl)benzene-1,4-diol. S-Adenosyl-L-methionine + 2-Methoxy-6-all-trans-polyprenyl-1,4-benzoquinol <=> S-Adenosyl-L-homocysteine + 5-Methoxy-2-methyl-3-(all-trans-polyprenyl)benzene-1,4-diol (R09737, EC 2.1.1.201). Catalysed by 2-methoxy-6-polyprenyl-1,4-benzoquinol methylase: 128186775.
7) 5-Methoxy-2-methyl-3-(all-trans-polyprenyl)benzene-1,4-diol => 2-Polyprenyl-3-methyl-6-methoxy-1,4-benzoquinone. Reaction R13456. No gene is listed for this step.
8) 2-Polyprenyl-3-methyl-6-methoxy-1,4-benzoquinone => 2-Polyprenyl-3-methyl-5-hydroxy-6-methoxy-1,4-benzoquinone. 2-Polyprenyl-3-methyl-6-methoxy-1,4-benzoquinone + NADH + Oxygen <=> 2-Polyprenyl-3-methyl-5-hydroxy-6-methoxy-1,4-benzoquinone + NAD+ + H2O (R13408, EC 1.14.13.253). Catalysed by 3-demethoxyubiquinone 3-hydroxylase (NADH): 128166156.
9) 2-Polyprenyl-3-methyl-5-hydroxy-6-methoxy-1,4-benzoquinone => Ubiquinone. 2-Polyprenyl-3-methyl-5-hydroxy-6-methoxy-1,4-benzoquinone + S-Adenosyl-L-methionine <=> Ubiquinone + S-Adenosyl-L-homocysteine (R08781, EC 2.1.1.64). Catalysed by polyprenyldihydroxybenzoate methyltransferase / 3-demethylubiquinol 3-O-methyltransferase: 128183458.

[Reaction sequence 2]
1) IMP => N6-(1,2-Dicarboxyethyl)-AMP. GTP + IMP + L-Aspartate <=> GDP + Orthophosphate + N6-(1,2-Dicarboxyethyl)-AMP (R01135, EC 6.3.4.4). Catalysed by adenylosuccinate synthase: 128175917.
2) N6-(1,2-Dicarboxyethyl)-AMP => AMP. N6-(1,2-Dicarboxyethyl)-AMP <=> Fumarate + AMP (R01083, EC 4.3.2.2). Catalysed by adenylosuccinate lyase: 128164354.
3) AMP => ADP. ATP + AMP <=> 2 ADP (R00127, EC 2.7.4.3). Catalysed by adenylate kinase: 128156850, 128176190, 128193033; adenylate kinase: 128177938; adenylate/nucleoside-diphosphate kinase: 128184036. Alternatively: Nucleoside triphosphate + AMP <=> NDP + ADP (R00333, EC 2.7.4.10). Catalysed by nucleoside-triphosphate--adenylate kinase: 128166685.
4) ADP => ATP. ATP + NDP <=> ADP + Nucleoside triphosphate (R00331, EC 2.7.4.6). Catalysed by nucleoside-diphosphate kinase: 128157184, 128176757, 128180998; adenylate/nucleoside-diphosphate kinase: 128184036.

[Reaction sequence 3]
1) UMP <=> UDP. ATP + UMP <=> ADP + UDP (R00158, EC 2.7.4.14). Catalysed by UMP-CMP kinase: 128165535; UMP-CMP kinase 2, mitochondrial: 128162918.
2) UDP <=> UTP. ATP + UDP <=> ADP + UTP (R00156, EC 2.7.4.6). Catalysed by nucleoside-diphosphate kinase: 128157184, 128176757, 128180998; adenylate/nucleoside-diphosphate kinase: 128184036.
3) UTP => CTP. ATP + UTP + Ammonia <=> ADP + Orthophosphate + CTP (R00571, EC 6.3.4.2). Catalysed by CTP synthase: 128184892. Alternatively: ATP + UTP + L-Glutamine + H2O <=> ADP + Orthophosphate + CTP + L-Glutamate (R00573, EC 6.3.4.2). Catalysed by CTP synthase: 128184892.
4) CTP <=> CDP. ATP + CDP <=> ADP + CTP (R00570, EC 2.7.4.6). Catalysed by nucleoside-diphosphate kinase: 128157184, 128176757, 128180998; adenylate/nucleoside-diphosphate kinase: 128184036.

[Reaction sequence 4]
1) Tetrahydrofolate => 5,10-Methylenetetrahydrofolate. 5,10-Methylenetetrahydrofolate + Glycine + H2O <=> Tetrahydrofolate + L-Serine (R00945, EC 2.1.2.1). Catalysed by glycine hydroxymethyltransferase: 128166375, 128182347.
2) 5,10-Methylenetetrahydrofolate <=> 5,10-Methenyltetrahydrofolate. 5,10-Methylenetetrahydrofolate + NADP+ <=> 5,10-Methenyltetrahydrofolate + NADPH (R01220, EC 1.5.1.5). Catalysed by methylenetetrahydrofolate dehydrogenase (NADP+) / methenyltetrahydrofolate cyclohydrolase / formyltetrahydrofolate synthetase: 128175536. Alternatively: 5,10-Methylenetetrahydrofolate + NAD+ <=> 5,10-Methenyltetrahydrofolate + NADH (R01218, EC 1.5.1.15). Catalysed by methylenetetrahydrofolate dehydrogenase(NAD+) / 5,10-methenyltetrahydrofolate cyclohydrolase: 128165840.
3) 5,10-Methenyltetrahydrofolate <=> 10-Formyltetrahydrofolate. 5,10-Methenyltetrahydrofolate + H2O <=> 10-Formyltetrahydrofolate + H+ (R01655, EC 3.5.4.9). Catalysed by methylenetetrahydrofolate dehydrogenase (NADP+) / methenyltetrahydrofolate cyclohydrolase / formyltetrahydrofolate synthetase: 128175536; methylenetetrahydrofolate dehydrogenase(NAD+) / 5,10-methenyltetrahydrofolate cyclohydrolase: 128165840.
4) 10-Formyltetrahydrofolate => Tetrahydrofolate. Tetrahydrofolate + Formate + ATP <=> ADP + Orthophosphate + 10-Formyltetrahydrofolate (R00943, EC 6.3.4.3). Catalysed by methylenetetrahydrofolate dehydrogenase (NADP+) / methenyltetrahydrofolate cyclohydrolase / formyltetrahydrofolate synthetase: 128175536.

[Reaction sequence 5]
1) Pantothenate => D-4'-Phosphopantothenate. ATP + Pantothenate <=> ADP + D-4'-Phosphopantothenate (R03018, EC 2.7.1.33). Catalysed by type II pantothenate kinase: 128181020.
2) D-4'-Phosphopantothenate => (R)-4'-Phosphopantothenoyl-L-cysteine. ATP + D-4'-Phosphopantothenate + L-Cysteine <=> AMP + Diphosphate + (R)-4'-Phosphopantothenoyl-L-cysteine (R04230, EC 6.3.2.51). Catalysed by phosphopantothenate---cysteine ligase (ATP): 128186049.
3) (R)-4'-Phosphopantothenoyl-L-cysteine => Pantetheine 4'-phosphate. (R)-4'-Phosphopantothenoyl-L-cysteine <=> Pantetheine 4'-phosphate + CO2 (R03269, EC 4.1.1.36). Catalysed by phosphopantothenoylcysteine decarboxylase: 128188466.
4) Pantetheine 4'-phosphate => Dephospho-CoA. ATP + Pantetheine 4'-phosphate <=> Diphosphate + Dephospho-CoA (R03035, EC 2.7.7.3). Catalysed by phosphopantetheine adenylyltransferase / dephospho-CoA kinase: 128164212.
5) Dephospho-CoA => CoA. ATP + Dephospho-CoA <=> ADP + CoA (R00130, EC 2.7.1.24). Catalysed by phosphopantetheine adenylyltransferase / dephospho-CoA kinase: 128164212.

[Reaction sequence 6]
1) Octanoyl-[acp] => [Glycine cleavage system H]-N6-octanoyl-L-lysine. Octanoyl-[acp] + Glycine cleavage system H <=> [Glycine cleavage system H]-N6-octanoyl-L-lysine + Acyl-carrier protein (R12428, EC 2.3.1.181). Catalysed by lipoyl(octanoyl) transferase 2: 128180422.
2) [Glycine cleavage system H]-N6-octanoyl-L-lysine => Dihydrolipoylprotein. [Glycine cleavage system H]-N6-octanoyl-L-lysine + [Fe-S] cluster scaffold protein carrying a [4Fe-4S]2+ cluster + 2 S-Adenosyl-L-methionine + 2 Reduced [2Fe-2S] ferredoxin + 8 H+ <=> Dihydrolipoylprotein + [Fe-S] cluster scaffold protein + 2 Hydrogen sulfide + 4 Fe2+ + 2 L-Methionine + 2 5'-Deoxyadenosine + 2 Oxidized [2Fe-2S] ferredoxin (R12424, EC 2.8.1.8). Catalysed by lipoyl synthase: 128155373.
3) Dihydrolipoylprotein => Enzyme N6-(dihydrolipoyl)lysine. Dihydrolipoylprotein + Lipoyl-carrier protein E2 <=> Glycine cleavage system H + Enzyme N6-(dihydrolipoyl)lysine (R12432, EC 2.3.1.204). Catalysed by lipoyltransferase 1: 128166264.

[Reaction sequence 7]
1) L-Glutamate => gamma-L-Glutamyl-L-cysteine. ATP + L-Glutamate + L-Cysteine <=> ADP + Orthophosphate + gamma-L-Glutamyl-L-cysteine (R00894, EC 6.3.2.2). Catalysed by glutamate---cysteine ligase catalytic subunit: 128190244; glutamate---cysteine ligase regulatory subunit: 128156869.
2) gamma-L-Glutamyl-L-cysteine => Glutathione. ATP + gamma-L-Glutamyl-L-cysteine + Glycine <=> ADP + Orthophosphate + Glutathione (R00497, EC 6.3.2.3). Catalysed by glutathione synthase: 128190462.

[Reaction sequence 8 (genes listed for only part of it)]
1) L-Glutamate => L-Glutamyl-tRNA(Glu). tRNA(Glu) + L-Glutamate + ATP <=> L-Glutamyl-tRNA(Glu) + Diphosphate + AMP (R05578, EC 6.1.1.17). Catalysed by glutamyl-tRNA synthetase: 128182418; bifunctional glutamyl/prolyl-tRNA synthetase: 128177162.
2) L-Glutamyl-tRNA(Glu) => (S)-4-Amino-5-oxopentanoate. Reaction R04109. No gene is listed for this step.
3) (S)-4-Amino-5-oxopentanoate => 5-Aminolevulinate. Reaction R02272. No gene is listed for this step.
4) 5-Aminolevulinate => Porphobilinogen. 2 5-Aminolevulinate <=> Porphobilinogen + 2 H2O (R00036, EC 4.2.1.24). Catalysed by porphobilinogen synthase: 128156571.
5) Porphobilinogen => Hydroxymethylbilane. 4 Porphobilinogen + H2O <=> Hydroxymethylbilane + 4 Ammonia (R00084, EC 2.5.1.61). Catalysed by hydroxymethylbilane synthase: 128156174, 128156638, 128163148.
6) Hydroxymethylbilane => Uroporphyrinogen III. Hydroxymethylbilane <=> Uroporphyrinogen III + H2O (R03165, EC 4.2.1.75). Catalysed by uroporphyrinogen-III synthase: 128181452.
7) Uroporphyrinogen III => Coproporphyrinogen III. Reaction R03197. No gene is listed for this step.
8) Coproporphyrinogen III => Protoporphyrinogen IX. Coproporphyrinogen III + Oxygen <=> Protoporphyrinogen IX + 2 CO2 + 2 H2O (R03220, EC 1.3.3.3). Catalysed by coproporphyrinogen III oxidase: 128185947.
9) Protoporphyrinogen IX => Protoporphyrin. Protoporphyrinogen IX + 3 Oxygen <=> Protoporphyrin + 3 Hydrogen peroxide (R03222, EC 1.3.3.4). Catalysed by protoporphyrinogen/coproporphyrinogen III oxidase: 128182552.
10) Protoporphyrin => Heme. Protoporphyrin + Fe2+ <=> Heme + 2 H+ (R00310, EC 4.98.1.1). Catalysed by protoporphyrin/coproporphyrin ferrochelatase: 128173621.

[Reaction sequence 9 (genes listed for only part of it)]
1) L-Tryptophan => L-Formylkynurenine. L-Tryptophan + Oxygen <=> L-Formylkynurenine (R00678, EC 1.13.11.11, 1.13.11.52). Catalysed by tryptophan 2,3-dioxygenase: 128155586, 128191861, 128191862; indoleamine 2,3-dioxygenase: 128168233.
2) L-Formylkynurenine => L-Kynurenine. L-Formylkynurenine + H2O <=> Formate + L-Kynurenine (R01959, EC 3.5.1.9). Catalysed by arylformamidase: 128183330.
3) L-Kynurenine => 3-Hydroxy-L-kynurenine. L-Kynurenine + Oxygen + NADPH + H+ <=> 3-Hydroxy-L-kynurenine + NADP+ + H2O (R01960, EC 1.14.13.9). Catalysed by kynurenine 3-monooxygenase: 128176676, 128177088.
4) 3-Hydroxy-L-kynurenine => 3-Hydroxyanthranilate. 3-Hydroxy-L-kynurenine + H2O <=> 3-Hydroxyanthranilate + L-Alanine (R02668, EC 3.7.1.3). Catalysed by kynureninase: 128180522.
5) 3-Hydroxyanthranilate => 2-Amino-3-carboxymuconate semialdehyde. Reaction R02665. No gene is listed for this step.
6) 2-Amino-3-carboxymuconate semialdehyde => Quinolinate. Quinolinate + H2O <=> 2-Amino-3-carboxymuconate semialdehyde (R04293). Non-enzymatic.
7) Quinolinate => Nicotinate D-ribonucleotide. Nicotinate D-ribonucleotide + Diphosphate + CO2 <=> Quinolinate + 5-Phospho-alpha-D-ribose 1-diphosphate (R03348, EC 2.4.2.19). Catalysed by nicotinate-nucleotide pyrophosphorylase (carboxylating): 128190258.
8) Nicotinate D-ribonucleotide => Deamino-NAD+. ATP + Nicotinate D-ribonucleotide <=> Diphosphate + Deamino-NAD+ (R03005, EC 2.7.7.1, 2.7.7.18). Catalysed by nicotinamide mononucleotide adenylyltransferase: 128180095.
9) Deamino-NAD+ => NAD+. ATP + Deamino-NAD+ + L-Glutamine + H2O <=> AMP + Diphosphate + NAD+ + L-Glutamate (R00257, EC 6.3.5.1). Catalysed by NAD+ synthase (glutamine-hydrolysing): 128185069.

[Reaction sequence 10]
1) L-Glutamine => Carbamoyl phosphate. 2 ATP + L-Glutamine + HCO3- + H2O <=> 2 ADP + Orthophosphate + L-Glutamate + Carbamoyl phosphate (R00575, EC 6.3.5.5). Catalysed by carbamoyl-phosphate synthase / aspartate carbamoyltransferase / dihydroorotase: 128187028.
2) Carbamoyl phosphate => N-Carbamoyl-L-aspartate. Carbamoyl phosphate + L-Aspartate <=> Orthophosphate + N-Carbamoyl-L-aspartate (R01397, EC 2.1.3.2). Catalysed by carbamoyl-phosphate synthase / aspartate carbamoyltransferase / dihydroorotase: 128187028.
3) N-Carbamoyl-L-aspartate => (S)-Dihydroorotate. (S)-Dihydroorotate + H2O <=> N-Carbamoyl-L-aspartate (R01993, EC 3.5.2.3). Catalysed by carbamoyl-phosphate synthase / aspartate carbamoyltransferase / dihydroorotase: 128187028.
4) (S)-Dihydroorotate => Orotate. (S)-Dihydroorotate + Quinone <=> Orotate + Hydroquinone (R01868, EC 1.3.5.2). Catalysed by dihydroorotate dehydrogenase: 128188670.
5) Orotate + 5-Phospho-alpha-D-ribose 1-diphosphate => Orotidine 5'-phosphate. Orotidine 5'-phosphate + Diphosphate <=> Orotate + 5-Phospho-alpha-D-ribose 1-diphosphate (R01870, EC 2.4.2.10). Catalysed by uridine monophosphate synthetase: 128173665.
6) Orotidine 5'-phosphate => UMP. Orotidine 5'-phosphate <=> UMP + CO2 (R00965, EC 4.1.1.23). Catalysed by uridine monophosphate synthetase: 128173665.

[Reaction sequence 11 (genes listed for only part of it)]
1) D-Glucose 1-phosphate => UDP-glucose. UTP + D-Glucose 1-phosphate <=> Diphosphate + UDP-glucose (R00289, EC 2.7.7.9). Catalysed by UTP--glucose-1-phosphate uridylyltransferase: 128177087.
2) UDP-glucose => UDP-glucuronate. UDP-glucose + H2O + 2 NAD+ <=> UDP-glucuronate + 2 NADH + 2 H+ (R00286, EC 1.1.1.22). Catalysed by UDPglucose 6-dehydrogenase: 128192534.
3) UDP-glucuronate => beta-D-Glucuronoside. Reaction R01383. No gene is listed for this step.
4) beta-D-Glucuronoside => D-Glucuronate. H2O + beta-D-Glucuronoside <=> D-Glucuronate + Alcohol (R01478, EC 3.2.1.31). Catalysed by beta-glucuronidase: 128188162.
5) D-Glucuronate => L-Gulonate. Reaction R01481. No gene is listed for this step.
6) L-Gulonate => L-Gulono-1,4-lactone. L-Gulono-1,4-lactone + H2O <=> L-Gulonate (R02933, EC 3.1.1.17). Catalysed by gluconolactonase: 128164456, 128166736, 128166737, 128166741, 128166747, 128166902.
7) L-Gulono-1,4-lactone => Ascorbate. L-Gulono-1,4-lactone + Oxygen <=> L-xylo-Hexulonolactone + Hydrogen peroxide (R03184, EC 1.1.3.8). Catalysed by L-gulonolactone oxidase: 128161217, 128161736, 128162190. Then: Ascorbate <=> L-xylo-Hexulonolactone (R00647). Non-enzymatic. Alternatively: L-Gulono-1,4-lactone + Oxygen <=> Ascorbate + Hydrogen peroxide (R10053, EC 1.1.3.8). Catalysed by L-gulonolactone oxidase: 128161217, 128161736, 128162190.

[Reaction sequence 12 (genes listed for only part of it)]
1) L-Aspartate => Iminoaspartate. L-Aspartate + NAD+ <=> Iminoaspartate + NADH + H+ (R07410, EC 1.4.1.21). Catalysed by aspartate dehydrogenase: 128187288. Alternatively: L-Aspartate + NADP+ <=> Iminoaspartate + NADPH + H+ (R07407, EC 1.4.1.21). Catalysed by aspartate dehydrogenase: 128187288.
2) Iminoaspartate => Quinolinate. Reaction R04292. No gene is listed for this step.
3) Quinolinate => Nicotinate D-ribonucleotide. Reaction R03348 (128190258), as in step 7 of reaction sequence 9.
4) Nicotinate D-ribonucleotide => Deamino-NAD+. Reaction R03005 (128180095), as in step 8 of reaction sequence 9.
5) Deamino-NAD+ => NAD+. Reaction R00257 (128185069), as in step 9 of reaction sequence 9.

[Reaction sequence 13 (genes listed for only part of it)]
1) L-Glutamyl-tRNA(Glu) => (S)-4-Amino-5-oxopentanoate. Reaction R04109. No gene is listed for this step.
2) (S)-4-Amino-5-oxopentanoate => 5-Aminolevulinate. Reaction R02272. No gene is listed for this step.
3) 5-Aminolevulinate => Porphobilinogen. Reaction R00036 (128156571), as in step 4 of reaction sequence 8.
4) Porphobilinogen => Hydroxymethylbilane. Reaction R00084 (128156174, 128156638, 128163148), as in step 5 of reaction sequence 8.
5) Hydroxymethylbilane => Uroporphyrinogen III. Reaction R03165 (128181452), as in step 6 of reaction sequence 8.
6) Uroporphyrinogen III => Coproporphyrinogen III. Reaction R03197. No gene is listed for this step.
7) Coproporphyrinogen III => Coproporphyrin III. Coproporphyrinogen III + 3 Oxygen <=> Coproporphyrin III + 3 Hydrogen peroxide (R04178, EC 1.3.3.15). Catalysed by protoporphyrinogen/coproporphyrinogen III oxidase: 128182552.
8) Coproporphyrin III => Fe-coproporphyrin III. Fe-coproporphyrin III + 2 H+ <=> Coproporphyrin III + Fe2+ (R11329, EC 4.99.1.9). Catalysed by protoporphyrin/coproporphyrin ferrochelatase: 128173621.
9) Fe-coproporphyrin III => Heme. Reaction R11522. No gene is listed for this step.

[Reaction sequence 14]
1) Octanoyl-[acp] => [Lipoyl-carrier protein E2]-N6-octanoyl-L-lysine. Octanoyl-[acp] + Lipoyl-carrier protein E2 <=> [Lipoyl-carrier protein E2]-N6-octanoyl-L-lysine + Acyl-carrier protein (R12427, EC 2.3.1.181). Catalysed by lipoyltransferase 1: 128166264.
2) [Lipoyl-carrier protein E2]-N6-octanoyl-L-lysine => Enzyme N6-(dihydrolipoyl)lysine. [Lipoyl-carrier protein E2]-N6-octanoyl-L-lysine + [Fe-S] cluster scaffold protein carrying a [4Fe-4S]2+ cluster + 2 S-Adenosyl-L-methionine + 2 Reduced [2Fe-2S] ferredoxin + 8 H+ <=> Enzyme N6-(dihydrolipoyl)lysine + [Fe-S] cluster scaffold protein + 2 Hydrogen sulfide + 4 Fe2+ + 2 L-Methionine + 2 5'-Deoxyadenosine + 2 Oxidized [2Fe-2S] ferredoxin (R12423, EC 2.8.1.8). Catalysed by lipoyl synthase: 128155373.
3) From the substrate of step 1: Octanoyl-[acp] => [Glycine cleavage system H]-N6-octanoyl-L-lysine. Reaction R12428 (128180422), as in step 1 of reaction sequence 6.
4) [Glycine cleavage system H]-N6-octanoyl-L-lysine => Dihydrolipoylprotein. Reaction R12424 (128155373), as in step 2 of reaction sequence 6.

[Reaction sequence 15 (genes listed for only part of it)]
1) GTP => (8S)-3',8-Cyclo-7,8-dihydroguanosine 5'-triphosphate. GTP + S-Adenosyl-L-methionine + Reduced acceptor <=> (8S)-3',8-Cyclo-7,8-dihydroguanosine 5'-triphosphate + 5'-Deoxyadenosine + L-Methionine + Acceptor (R09394, EC 4.1.99.22). Catalysed by GTP 3',8-cyclase / cyclic pyranopterin monophosphate synthase: 128184568.
2) (8S)-3',8-Cyclo-7,8-dihydroguanosine 5'-triphosphate => Precursor Z. (8S)-3',8-Cyclo-7,8-dihydroguanosine 5'-triphosphate + H2O <=> Precursor Z + Diphosphate (R11372, EC 4.6.1.17). Catalysed by cyclic pyranopterin monophosphate synthase: 128191880; GTP 3',8-cyclase / cyclic pyranopterin monophosphate synthase: 128184568.
3) Precursor Z => Molybdopterin. Precursor Z + 2 Thiocarboxy-[sulfur-carrier protein] <=> Molybdopterin + 2 Sulfur-carrier protein (R09395, EC 2.8.1.12). Catalysed by molybdopterin synthase catalytic subunit: 128177838.
4) Molybdopterin => Adenylated molybdopterin. Reaction R09726. No gene is listed for this step.
5) Adenylated molybdopterin => Molybdoenzyme molybdenum cofactor. Reaction R09735. No gene is listed for this step.

[Further reactions]
  Malonyl-[acp] methyl ester => 3-Ketoglutaryl-[acp] methyl ester. Malonyl-[acp] methyl ester + Malonyl-[acyl-carrier protein] <=> 3-Ketoglutaryl-[acp] methyl ester + CO2 + Acyl-carrier protein (R10115, EC 2.3.1.179). Catalysed by 3-oxoacyl-[acyl-carrier-protein] synthase II: 128190918.
  Glutaryl-[acp] methyl ester => 3-Ketopimeloyl-[acp] methyl ester. Glutaryl-[acp] methyl ester + Malonyl-[acyl-carrier protein] <=> 3-Ketopimeloyl-[acp] methyl ester + CO2 + Acyl-carrier protein (R10119, EC 2.3.1.179). Catalysed by 3-oxoacyl-[acyl-carrier-protein] synthase II: 128190918.
  Riboflavin => FMN. ATP + Riboflavin <=> ADP + FMN (R00549, EC 2.7.1.26). Catalysed by riboflavin kinase: 128173731.
  FMN => FAD. ATP + FMN <=> Diphosphate + FAD (R00161, EC 2.7.7.2). Catalysed by FAD synthetase: 128170559.
  5-Methoxy-2-methyl-3-(all-trans-polyprenyl)benzene-1,4-diol => 3-Demethylubiquinol. 5-Methoxy-2-methyl-3-(all-trans-polyprenyl)benzene-1,4-diol + Reduced acceptor + Oxygen <=> 3-Demethylubiquinol + Acceptor + H2O (R12067, EC 1.14.99.60). Catalysed by 3-demethoxyubiquinol 3-hydroxylase: 128166156.
  Cob(II)yrinate a,c diamide => Adenosyl cobyrinate a,c diamide. 2 ATP + 2 Cob(II)yrinate a,c diamide + [Reduced NADPH---hemoprotein reductase] <=> 2 Triphosphate + 2 Adenosyl cobyrinate a,c diamide + [Oxidized NADPH---hemoprotein reductase] (R12184, EC 2.5.1.17). Catalysed by cob(I)alamin adenosyltransferase: 128188808.
  D-Fructose 6-phosphate => D-Mannose 6-phosphate. D-Mannose 6-phosphate <=> D-Fructose 6-phosphate (R00772, EC 5.3.1.8). Catalysed by mannose-6-phosphate isomerase: 128181741.
  D-Mannose 1-phosphate => GDP-mannose. GTP + D-Mannose 1-phosphate <=> Diphosphate + GDP-mannose (R00885, EC 2.7.7.13). Catalysed by mannose-1-phosphate guanylyltransferase: 128161337, 128192743.
  Glycine => 5-Aminolevulinate. Succinyl-CoA + Glycine <=> 5-Aminolevulinate + CoA + CO2 (R00830, EC 2.3.1.37). Catalysed by 5-aminolevulinate synthase: 128159595.
  Dihydropteroate => Dihydrofolate. ATP + Dihydropteroate + L-Glutamate <=> ADP + Orthophosphate + Dihydrofolate (R02237, EC 6.3.2.17). Catalysed by folylpolyglutamate synthase: 128191218.
  2-Oxo-3-hydroxy-4-phosphobutanoate <=> O-Phospho-4-hydroxy-L-threonine. O-Phospho-4-hydroxy-L-threonine + 2-Oxoglutarate <=> 2-Oxo-3-hydroxy-4-phosphobutanoate + L-Glutamate (R05085, EC 2.6.1.52). Catalysed by phosphoserine aminotransferase: 128172166.
  Pyridoxine phosphate => Pyridoxal phosphate. Pyridoxine phosphate + Oxygen <=> Hydrogen peroxide + Pyridoxal phosphate (R00278, EC 1.4.3.5). Catalysed by pyridoxamine 5'-phosphate oxidase: 128159841.
  Thiamin monophosphate => Thiamine. Thiamin monophosphate + H2O <=> Thiamine + Orthophosphate (R02135, EC 3.1.3.1). Catalysed by alkaline phosphatase: 128187333, 128187334, 128188787, 128188788, 128188789, 128189497, 128190661, 128192104.
  Thiamine => Thiamin diphosphate. ATP + Thiamine <=> AMP + Thiamin diphosphate (R00619, EC 2.7.6.2). Catalysed by thiamine pyrophosphokinase: 128188532.
  3-Aminopropanal => beta-Alanine. 3-Aminopropanal + NAD+ + H2O <=> beta-Alanine + NADH + H+ (R00904, EC 1.2.1.3). Catalysed by aldehyde dehydrogenase (NAD+): 128177101, 128183517.
  D-Ribose 5-phosphate + D-Glyceraldehyde 3-phosphate + L-Glutamine => Pyridoxal phosphate. D-Ribose 5-phosphate + D-Glyceraldehyde 3-phosphate + L-Glutamine <=> Pyridoxal phosphate + L-Glutamate + 3 H2O + Orthophosphate (R10089, EC 4.3.3.6). Catalysed by pyridoxal 5'-phosphate synthase pdxS subunit: 128157199; pyridoxal 5'-phosphate synthase pdxT subunit: 128157204.
  7,8-Dihydroneopterin 3'-triphosphate => 7,8-Dihydroneopterin. 7,8-Dihydroneopterin 3'-triphosphate + 3 H2O <=> 7,8-Dihydroneopterin + 3 Orthophosphate (R04620, EC 3.1.3.1). Catalysed by alkaline phosphatase: 128187333, 128187334, 128188787, 128188788, 128188789, 128189497, 128190661, 128192104.
  Phylloquinol => Vitamin K1 epoxide. Gla protein + Vitamin K1 epoxide + H2O <=> Gla protein precursor + Phylloquinol + CO2 + Oxygen (R05144, EC 4.1.1.90). Catalysed by vitamin K-dependent gamma-carboxylase: 128165241.
  Vitamin K1 epoxide => Phylloquinone. Phylloquinone + Oxidized dithiothreitol + H2O <=> Vitamin K1 epoxide + Dithiothreitol (R03511, EC 1.17.4.4). Catalysed by vitamin-K-epoxide reductase (warfarin-sensitive): 128188912.
  Heme => Heme O. Heme + H2O + trans,trans-Farnesyl diphosphate <=> Heme O + Diphosphate (R07411, EC 2.5.1.141). Catalysed by heme o synthase: 128165560.
  Heme O => Heme A. Heme O + H2O + 2 Acceptor <=> Heme A + 2 Reduced acceptor (R07412, EC 1.17.99.9). Catalysed by heme a synthase: 128180797.
  GTP => 7,8-Dihydroneopterin 3'-triphosphate. GTP + H2O <=> 7,8-Dihydroneopterin 3'-triphosphate + Formate (R00424, EC 3.5.4.16). Catalysed by GTP cyclohydrolase IA: 128177179.
  7,8-Dihydroneopterin 3'-triphosphate => 6-Pyruvoyltetrahydropterin. 7,8-Dihydroneopterin 3'-triphosphate <=> 6-Pyruvoyltetrahydropterin + Triphosphate (R04286, EC 4.2.3.12). Catalysed by 6-pyruvoyltetrahydropterin/6-carboxytetrahydropterin synthase: 128178783.
  6-Pyruvoyltetrahydropterin => Tetrahydrobiopterin. Tetrahydrobiopterin + 2 NADP+ <=> 6-Pyruvoyltetrahydropterin + 2 NADPH + 2 H+ (R08208, EC 1.1.1.153). Catalysed by sepiapterin reductase: 128179838.
  Menaquinol => 2,3-Epoxymenaquinone. 2,3-Epoxymenaquinone + Gla protein + H2O <=> Menaquinol + Gla protein precursor + CO2 + Oxygen (R09991, EC 4.1.1.90). Catalysed by vitamin K-dependent gamma-carboxylase: 128165241.
  2,3-Epoxymenaquinone => Menaquinone. 2,3-Epoxymenaquinone + Dithiothreitol <=> Menaquinone + Oxidized dithiothreitol + H2O (R09992, EC 1.17.4.4). Catalysed by vitamin-K-epoxide reductase (warfarin-sensitive): 128188912.
  NAD+ => NADP+. ATP + NAD+ <=> ADP + NADP+ (R00104, EC 2.7.1.23). Catalysed by NAD+ kinase: 128167705.
  Tetrahydrofolate <=> THF-L-glutamate. ATP + Tetrahydrofolate + L-Glutamate <=> ADP + Orthophosphate + THF-L-glutamate (R00942, EC 6.3.2.17). Catalysed by folylpolyglutamate synthase: 128191218.
  Enzyme N6-(dihydrolipoyl)lysine <=> Enzyme N6-(lipoyl)lysine. Enzyme N6-(dihydrolipoyl)lysine + NAD+ <=> Enzyme N6-(lipoyl)lysine + NADH + H+ (R07618, EC 1.8.1.4). Catalysed by dihydrolipoyl dehydrogenase: 128159442.
  beta-Carotene => Retinal. beta-Carotene + Oxygen <=> 2 Retinal (R00032, EC 1.13.11.63). Catalysed by beta-carotene 15,15'-dioxygenase: 128184811.
  Pyridoxal <=> Pyridoxal phosphate. Pyridoxal phosphate + H2O <=> Pyridoxal + Orthophosphate (R00173, EC 3.1.3.74). Catalysed by pyridoxal phosphate phosphatase PHOSPHO2: 128162938, 128163643, 128168610.
  Pyridoxal <=> Pyridoxal phosphate. ATP + Pyridoxal <=> ADP + Pyridoxal phosphate (R00174, EC 2.7.1.35). Catalysed by pyridoxine kinase: 128183210, 128183211.
  L-Methionine => S-Adenosyl-L-methionine. Orthophosphate + Diphosphate + S-Adenosyl-L-methionine <=> ATP + L-Methionine + H2O (R00177, EC 2.5.1.6). Catalysed by S-adenosylmethionine synthetase: 128156758, 128162544, 128162545, 128165729.
  Nicotinate => Nicotinate D-ribonucleotide. Nicotinate D-ribonucleotide + Diphosphate + ADP + Orthophosphate <=> Nicotinate + 5-Phospho-alpha-D-ribose 1-diphosphate + ATP + H2O + H+ (R01724, EC 6.3.4.21). Catalysed by nicotinate phosphoribosyltransferase: 128171961.
  Cob(I)alamin => Cobamide coenzyme. ATP + Cob(I)alamin <=> Triphosphate + Cobamide coenzyme (R01492, EC 2.5.1.17). Catalysed by cob(I)alamin adenosyltransferase: 128188808.
  Pyridoxine <=> Pyridoxine phosphate. ATP + Pyridoxine <=> ADP + Pyridoxine phosphate (R01909, EC 2.7.1.35). Catalysed by pyridoxine kinase: 128183210, 128183211.
  Pyridoxine <=> Pyridoxine phosphate. Pyridoxine + Orthophosphate <=> Pyridoxine phosphate + H2O (R01911, EC 3.1.3.74). Catalysed by pyridoxal phosphate phosphatase PHOSPHO2: 128162938, 128163643, 128168610.
  Retinol <=> Retinal. Retinol + NAD+ <=> Retinal + NADH + H+ (R02124, EC 1.1.1.105). Catalysed by 17beta-estradiol 17-dehydrogenase / all-trans-retinol dehydrogenase (NAD+) / 3alpha(17beta)-hydroxysteroid dehydrogenase (NAD+): 128162079; all-trans-retinol dehydrogenase (NAD+): 128157474, 128166733.
  L-Cysteine => [Enzyme]-S-sulfanylcysteine. [Enzyme]-cysteine + L-Cysteine <=> [Enzyme]-S-sulfanylcysteine + L-Alanine (R07460, EC 2.8.1.7). Catalysed by cysteine desulfurase: 128190323.
  Retinol <=> Retinal. Retinol + NADP+ <=> Retinal + NADPH + H+ (R08379, EC 1.1.1.300). Catalysed by short-chain dehydrogenase/reductase 3: 128188292; retinol dehydrogenase 12: 128163754, 128178974, 128178976, 128180430, 128180693, 128180831, 128182293, 128182489, 128182490, 128190644, 128192660; retinol dehydrogenase 13: 128178516.
  THF-polyglutamate <=> THF-polyglutamate. ATP + THF-polyglutamate(n) + L-Glutamate <=> ADP + Orthophosphate + THF-polyglutamate(n+1) (R04241, EC 6.3.2.17). Catalysed by folylpolyglutamate synthase: 128191218.
  THF-polyglutamate => Tetrahydrofolate. THF-polyglutamate + (n-1) H2O <=> Tetrahydrofolate + (n-1) L-Glutamate (R04242, EC 3.4.19.9). Catalysed by gamma-glutamyl hydrolase: 128177824.

Name of this pathway: Biosynthesis of cofactors - Magallana angulata (Portugese oyster)
KEGG pathway canu01240
Class: Pathway map

[Modules complete in this genome]
  Ubiquinone biosynthesis, eukaryotes, 4-hydroxybenzoate + polyprenyl-PP => ubiquinone (M00128)
  Adenine ribonucleotide biosynthesis, IMP => ADP,ATP (M00049)
  Pyrimidine ribonucleotide biosynthesis, UMP => UDP/UTP,CDP/CTP (M00052)
  C1-unit interconversion, eukaryotes (M00141)
  Glutathione biosynthesis, glutamate => glutathione (M00118)
  Coenzyme A biosynthesis, pantothenate => CoA (M00120)
  Tetrahydrobiopterin biosynthesis, GTP => BH4 (M00842)
  Lipoic acid biosynthesis, eukaryotes, octanoyl-ACP => dihydrolipoyl-H (M00882)
  Lipoic acid biosynthesis, animals and bacteria, octanoyl-ACP => dihydrolipoyl-H => dihydrolipoyl-E2 (M00883)
  Pyridoxal phosphate biosynthesis, R5P + glyceraldehyde-3P + glutamine => pyridoxal-P (M00916)
